# Arginine and proline metabolism - Mannheimia haemolytica M42548
KEGG pathway mhx00330
Organism: Mannheimia haemolytica M42548 (Prokaryotes > Bacteria > other Gammaproteobacteria > Mannheimia)
Projected from a reference pathway through KEGG orthologs, so not all of it need apply to this organism.
Class: Metabolism > Amino acid metabolism

[Proline biosynthesis, glutamate => proline (module M00015, complete in this genome)]
1. L-Glutamate => L-Glutamyl 5-phosphate. ATP + L-Glutamate <=> ADP + L-Glutamyl 5-phosphate (R00239, EC 2.7.2.11). Catalysed by glutamate 5-kinase: proB1 (MHH_c15220).
2. L-Glutamyl 5-phosphate => L-Glutamate 5-semialdehyde. L-Glutamate 5-semialdehyde + Orthophosphate + NADP+ <=> L-Glutamyl 5-phosphate + NADPH + H+ (R03313, EC 1.2.1.41). Catalysed by glutamate-5-semialdehyde dehydrogenase: proA (MHH_c02350).
3. L-Glutamate 5-semialdehyde <=> (S)-1-Pyrroline-5-carboxylate. L-Glutamate 5-semialdehyde <=> (S)-1-Pyrroline-5-carboxylate + H2O (R03314). Non-enzymatic.
4. (S)-1-Pyrroline-5-carboxylate <=> L-Proline. L-Proline + NADP+ <=> (S)-1-Pyrroline-5-carboxylate + NADPH + H+ (R01251, EC 1.5.1.2). Catalysed by pyrroline-5-carboxylate reductase: proC (MHH_c00390).

[Proline degradation, proline => glutamate (module M00970, complete in this genome)]
1. L-Proline => (S)-1-Pyrroline-5-carboxylate. L-Proline + Quinone <=> (S)-1-Pyrroline-5-carboxylate + Hydroquinone (R01253, EC 1.5.5.2). Catalysed by RHH-type transcriptional regulator, proline utilization regulon repressor / proline dehydrogenase / delta 1-pyrroline-5-carboxylate dehydrogenase: putA (MHH_c08490).
2. (S)-1-Pyrroline-5-carboxylate <=> L-Glutamate 5-semialdehyde. L-Glutamate 5-semialdehyde <=> (S)-1-Pyrroline-5-carboxylate + H2O (R03314). Non-enzymatic.
3. L-Glutamate 5-semialdehyde => L-Glutamate. L-Glutamate 5-semialdehyde + NADP+ + H2O <=> L-Glutamate + NADPH + H+ (R13148, EC 1.2.1.88). Catalysed by RHH-type transcriptional regulator, proline utilization regulon repressor / proline dehydrogenase / delta 1-pyrroline-5-carboxylate dehydrogenase: putA.

[Proline metabolism (module M00972, partly present)]
1. L-Ornithine <=> L-Glutamate 5-semialdehyde. L-Ornithine + 2-Oxoglutarate <=> L-Glutamate 5-semialdehyde + L-Glutamate (R00667, EC 2.6.1.13). Catalysed by ornithine--oxo-acid transaminase: argD1 (MHH_c08510).
2. L-Glutamate 5-semialdehyde <=> (S)-1-Pyrroline-5-carboxylate. L-Glutamate 5-semialdehyde <=> (S)-1-Pyrroline-5-carboxylate + H2O (R03314). Non-enzymatic.
3. (S)-1-Pyrroline-5-carboxylate <=> L-Proline. L-Proline + NAD+ <=> (S)-1-Pyrroline-5-carboxylate + NADH + H+ (R01248, EC 1.5.1.2). Catalysed by pyrroline-5-carboxylate reductase: proC. Alternatively: Reaction R01251 (proC), as in step 4 of module M00015.
4. L-Proline => (S)-1-Pyrroline-5-carboxylate. Reaction R01253 (putA), as in step 1 of module M00970.

[Further reactions]
* L-Glutamate 5-semialdehyde => L-Glutamate. L-Glutamate 5-semialdehyde + NAD+ + H2O <=> L-Glutamate + NADH + H+ (R00245, EC 1.2.1.88). Catalysed by RHH-type transcriptional regulator, proline utilization regulon repressor / proline dehydrogenase / delta 1-pyrroline-5-carboxylate dehydrogenase: putA.
* (S)-1-Pyrroline-5-carboxylate => L-Glutamate. (S)-1-Pyrroline-5-carboxylate + NAD+ + 2 H2O <=> L-Glutamate + NADH + H+ (R00707, EC 1.2.1.88). Catalysed by RHH-type transcriptional regulator, proline utilization regulon repressor / proline dehydrogenase / delta 1-pyrroline-5-carboxylate dehydrogenase: putA.
* L-1-Pyrroline-3-hydroxy-5-carboxylate => Hydroxyproline. Hydroxyproline + NAD+ <=> L-1-Pyrroline-3-hydroxy-5-carboxylate + NADH + H+ (R03291, EC 1.5.1.2). Catalysed by pyrroline-5-carboxylate reductase: proC.
* L-1-Pyrroline-3-hydroxy-5-carboxylate => Hydroxyproline. Hydroxyproline + NADP+ <=> L-1-Pyrroline-3-hydroxy-5-carboxylate + NADPH + H+ (R03293, EC 1.5.1.2). Catalysed by pyrroline-5-carboxylate reductase: proC.
* L-4-Hydroxyglutamate semialdehyde => L-erythro-4-Hydroxyglutamate. L-erythro-4-Hydroxyglutamate + NADH + H+ <=> L-4-Hydroxyglutamate semialdehyde + NAD+ + H2O (R05051, EC 1.2.1.88). Catalysed by RHH-type transcriptional regulator, proline utilization regulon repressor / proline dehydrogenase / delta 1-pyrroline-5-carboxylate dehydrogenase: putA.
* L-erythro-4-Hydroxyglutamate => (4R)-4-Hydroxy-2-oxoglutarate. L-erythro-4-Hydroxyglutamate + 2-Oxoglutarate <=> (4R)-4-Hydroxy-2-oxoglutarate + L-Glutamate (R05052, EC 2.6.1.1). Catalysed by aspartate aminotransferase: aspC (MHH_c20090).
* L-1-Pyrroline-3-hydroxy-5-carboxylate => L-erythro-4-Hydroxyglutamate. L-1-Pyrroline-3-hydroxy-5-carboxylate + NAD+ + 2 H2O <=> L-erythro-4-Hydroxyglutamate + NADH + H+ (R04444, EC 1.2.1.88). Catalysed by RHH-type transcriptional regulator, proline utilization regulon repressor / proline dehydrogenase / delta 1-pyrroline-5-carboxylate dehydrogenase: putA.
* L-1-Pyrroline-3-hydroxy-5-carboxylate => L-erythro-4-Hydroxyglutamate. L-1-Pyrroline-3-hydroxy-5-carboxylate + NADP+ + 2 H2O <=> L-erythro-4-Hydroxyglutamate + NADPH + H+ (R04445, EC 1.2.1.88). Catalysed by RHH-type transcriptional regulator, proline utilization regulon repressor / proline dehydrogenase / delta 1-pyrroline-5-carboxylate dehydrogenase: putA.

[Modules complete in this genome]
* Proline biosynthesis, glutamate => proline (M00015)
* Proline degradation, proline => glutamate (M00970)
